Reactions with no subsystem in Staphylococcus aureus M0367
Subsystem of AGORA2 Staphylococcus aureus M0367, a genome-scale metabolic model of Staphylococcus aureus M0367, version 2.01. It holds 13 reactions and 19 genes.

1. ATP synthase (four protons for one ATP), EC 3.6.3.14
   ADP [cytosol] + 4 H+ [extracellular space] + phosphate [cytosol] → ATP [cytosol] + H2O [cytosol] + 3 H+ [cytosol]
   Genes: unknown genes and UI1_RS05305 and unknown gene and UI1_RS05310 and UI1_RS05320 and UI1_RS05315 and UI1_RS05300

2. cytochrome oxidase bd (ubiquinol-8: 2 protons), EC 1.10.3.14
   2 H+ [cytosol] + 0.5 O2 [cytosol] + Ubiquinol-8 [cytosol] → H2O [cytosol] + 2 H+ [extracellular space] + Ubiquinone-8 [cytosol]
   Genes: 1158526.3.1868.peg or 1158526.3.1869.peg

3. hydrogenase (ubiquinone-8: 2 protons), EC 1.12.99.6
   Hydrogen [cytosol] + 2 H+ [cytosol] + Ubiquinone-8 [cytosol] → 2 H+ [extracellular space] + Ubiquinol-8 [cytosol]
   Genes: unknown genes and UI1_RS13410 and unknown gene

4. NADH dehydrogenase (ubiquinone-8 ), EC 1.6.5.3
   H+ + NADH + Ubiquinone-8 → NAD+ + Ubiquinol-8  (cytosol)
   Genes: (UI1_RS12690 or UI1_RS12705) or UI1_RS10305

5. Nitrate reductase (Ubiquinol-8), EC 1.7.99.4
   2 H+ [cytosol] + Nitrate [cytosol] + Ubiquinol-8 [cytosol] → H2O [cytosol] + 2 H+ [extracellular space] + Nitrite [cytosol] + Ubiquinone-8 [cytosol]
   Genes: 1158526.3.529_3.peg or 1158526.3.530_4.peg or 1158526.3.531_2.peg or 1158526.3.532_1.peg

6. Cytochrome oxidase, proton pump (Menaquinol), EC 1.10.3.12
   4 H+ [cytosol] + Menaquinol 8 [cytosol] + 0.5 O2 [cytosol] → H2O [cytosol] + 4 H+ [extracellular space] + Menaquinone 8 [cytosol]
   Genes: 1158526.3.1840_10.peg or 1158526.3.1841_9.peg or 1158526.3.1842_11.peg or 1158526.3.1843_12.peg

7. NADH dehydrogenase (menaquinone-8 & 0 protons), EC 1.6.5.3
   H+ + Menaquinone 8 + NADH → Menaquinol 8 + NAD+  (cytosol)
   Genes: (UI1_RS12705 or UI1_RS12690) or UI1_RS10305

8. cytochrome oxidase bd (menaquinol-8: 2 protons), EC 1.10.3.12
   2 H+ [cytosol] + Menaquinol 8 [cytosol] + 0.5 O2 [cytosol] → H2O [cytosol] + 2 H+ [extracellular space] + Menaquinone 8 [cytosol]
   Genes: 1158526.3.1868.peg or 1158526.3.1869.peg

9. bio1
   0.0079397 10-Formyltetrahydrofolate + 0.0079397 2-Demethylmenaquinone 8 + 0.0079397 5-Methyltetrahydrofolate + 0.0079397 acyl carrier protein + 0.0018061 Peptidoglycan polymer (n subunits) + 0.0079397 Adenosylcobalamin + 0.0018061 Anteisoheptadecanoyllipoteichoic acid (n=24), linked, unsubstituted + 0.0018061 Anteisoheptadecanoyllipoteichoic acid (n=24), linked, N-acetyl-D-glucosamine + 0.0018061 Anteisoheptadecanoyllipoteichoic acid (n=24), linked, D-alanine substituted + 0.0018061 Anteisoheptadecanoyllipoteichoic acid (n=24), linked, glucose substituted + 0.26756 L-alanine + 0.0079397 S-Adenosyl-L-methionine + 0.1934 L-arginine + 0.14833 L-asparagine + 0.14833 L-aspartate + 41.2914 ATP + 0.0079397 calcium(2+) + 0.0079397 Chloride + 0.0085871 cardiolipin (tetraoctadecanoyl, n-C18:0) + 0.0085871 cardiolipin (14-methyl-hexadecanoyl, anteiso-C17) + 0.0085871 cardiolipin (15-methyl-hexadecanoyl, iso-C17) + 0.0079397 CoA + 0.0079397 Co2+ + 0.026124 CTP + 0.0079397 Cu2+ + 0.056954 L-cysteine + 0.017981 dATP + 0.0088966 dCTP + 0.0088966 dGTP + DNA replication + 0.017981 dTTP + 0.0079397 FAD + 0.0079397 Fe2+ + 0.0079397 Fe3+ + 0.261 L-glutamine + 0.261 L-glutamate + 0.40933 Glycine + 0.0018061 glycerol teichoic acid (n=45), linked, unsubstituted + 0.0018061 glycerol teichoic acid (n=45), linked, D-ala substituted + 0.0018061 glycerol teichoic acid (n=45), linked, glucose substituted + 0.0079397 Reduced glutathione + 0.042403 GTP + 41.257 H+ + 0.081948 L-histidine + 0.0018061 Isoheptadecanoyllipoteichoic acid (n=24), linked, unsubstituted + 0.0018061 Isoheptadecanoyllipoteichoic acid (n=24), linked, N-acetyl-D-glucosamine + 0.0018061 Isoheptadecanoyllipoteichoic acid (n=24), linked, D-alanine substituted + 0.0018061 Isoheptadecanoyllipoteichoic acid (n=24), linked, glucose substituted + 0.27043 L-isoleucine + 0.0079397 potassium + 0.34746 L-leucine + 0.3237 L-lysine + 0.1135 L-methionine + 0.0079397 magnesium + 0.0079397 Mn2+ + 0.0079397 Menaquinone 8 + 0.0079397 NAD+ + 0.0079397 NADP+ + 0.0085871 phosphatidylethanolamine (dioctadecanoyl, n-C18:0) + 0.0085871 Phosphatidylethanolamine (14-methyl-hexadecanoyl, anteiso-C17) + 0.0085871 Phosphatidylethanolamine (15-methyl-hexadecanoyl, iso-C17) + 0.0085871 Phosphatidylglycerol (dioctadecanoyl, n-C18:0) + 0.0085871 Phosphatidylglycerol (14-methyl-hexadecanoyl, anteiso-C17) + 0.0085871 Phosphatidylglycerol (15-methyl-hexadecanoyl, iso-C17) + 0.17619 L-phenylalanine + 0.0079397 Protoheme + 0.16103 L-proline + Protein biosynthesis + 0.0079397 Putrescine + 0.0079397 Pyridoxal 5-phosphate + 0.0079397 Ubiquinone-8 + 0.0079397 Riboflavin + RNA transcription + 0.21675 L-serine + 0.0079397 Siroheme + 0.0079397 sulfate + 0.0079397 Spermidine + 0.0018061 Stearoyllipoteichoic acid (n=24), linked, unsubstituted + 0.0018061 Stearoyllipoteichoic acid (n=24), linked, N-acetyl-D-glucosamine + 0.0018061 Stearoyllipoteichoic acid (n=24), linked, D-alanine substituted + 0.0018061 Stearoyllipoteichoic acid (n=24), linked, glucose substituted + 0.0018061 minor teichoic acid (acetylgalactosamine glucose phosphate, n=30) + 0.001806 teichuronic acid (GlcA + GalNac, 45 repeating unit) + 0.0079397 5,6,7,8-Tetrahydrofolate + 0.0079397 Thiamine diphosphate + 0.18684 L-threonine + 0.054496 L-tryptophan + 0.11104 L-tyrosine + 0.0018061 Undecaprenyl diphosphate + 0.001806 UDP-D-glucuronate + 0.028225 UTP + 0.30772 L-valine + 0.0079397 Zinc → 0.0072242 Peptidoglycan polymer (n-1 subunits) + 41.257 ADP + 0.0079397 apoprotein + Produced biomass + 0.0079397 Cobinamide + 0.0079397 5,6-Dimethylbenzimidazole + 45.354 H2O + 41.2491 phosphate + 0.1849 Diphosphate  (cytosol)

10. Nitrate reductase (Menaquinol-8), EC 1.7.99.4
   2 H+ [cytosol] + Menaquinol 8 [cytosol] + Nitrate [cytosol] → H2O [cytosol] + 2 H+ [extracellular space] + Menaquinone 8 [cytosol] + Nitrite [cytosol]
   Genes: 1158526.3.529_3.peg or 1158526.3.530_4.peg or 1158526.3.531_2.peg or 1158526.3.532_1.peg

11. Trimethylamine N-oxide reductase (menaquinol 8), EC 1.6.6.9
   H+ + Menaquinol 8 + Trimethylamine N-oxide → H2O + Menaquinone 8 + trimethylamine  (cytosol)

12. NADH dehydrogenase (demethylmenaquinone-8 & 0 protons), EC 1.6.5.3
   2-Demethylmenaquinone 8 + H+ + NADH → 2-Demethylmenaquinol 8 + NAD+  (cytosol)
   Genes: (UI1_RS12690 or UI1_RS12705) or UI1_RS10305

13. Trimethylamine N-oxide reductase (demethylmenaquinol 8), EC 1.6.6.9
   2-Demethylmenaquinol 8 + H+ + Trimethylamine N-oxide → 2-Demethylmenaquinone 8 + H2O + trimethylamine  (cytosol)

Genes: UI1_RS05305, UI1_RS05310, UI1_RS05320, UI1_RS05315, UI1_RS05300, 1158526.3.1840_10.peg, 1158526.3.1841_9.peg, 1158526.3.1842_11.peg, 1158526.3.1843_12.peg, 1158526.3.1868.peg, 1158526.3.1869.peg, UI1_RS13410, UI1_RS12705, UI1_RS12690, UI1_RS10305, 1158526.3.529_3.peg, 1158526.3.530_4.peg, 1158526.3.531_2.peg, 1158526.3.532_1.peg